W291_S157.asm1 (Gibbons-Lab/2023_cdiff_venturelli): Membrane Lipid Metabolism
Organism: an organism or community that the file does not name
5 reactions and 9 genes.
The model file names no subsystems; reactions are grouped by the subsystem or pathway that their identifiers have in BiGG, VMH, KEGG or MetaCyc, so a group may be only a fragment of its pathway.

- Acetyl-CoA + ATP + Bicarbonate => ADP + H+ + Malonyl CoA + Phosphate in the cytosol. Acetyl-CoA carboxylase (EC 6.4.1.2), encoded by W291_S157_k141_71_152 and W291_S157_k141_71_153 and W291_S157_k141_71_154 and W291_S157_k141_71_155. Rhea 11308, 11309; KEGG R00742; MetaNetX MNXR95219.
- Acetyl-CoA + Oxalate <=> Acetate + Oxalyl-CoA in the cytosol. Acetyl-CoA:oxalate CoA-transferase, encoded by W291_S157_k141_93_17.
- (S)-3-Hydroxybutanoyl-CoA + NAD+ => Acetoacetyl-CoA + H+ + NADH in the cytosol. 3-hydroxyacyl-CoA dehydrogenase (acetoacetyl-CoA) (EC 1.1.1.35), encoded by W291_S157_k141_139_175. Rhea 30799, 30800; KEGG R01975; MetaNetX MNXR100541.
- Butanoyl-CoA + FAD => Crotonoyl-CoA + FADH2 in the cytosol. Acyl-CoA dehydrogenase (butanoyl-CoA) (EC 1.3.3.6, 1.3.8.1, 1.3.8.7, 1.3.99.-, 1.3.99.3), no gene assigned. Rhea 24004, 24005; KEGG R01175; MetaNetX MNXR95302.
- Crotonoyl-CoA + FADH2 => Butanoyl-CoA + FAD in the cytosol. Acyl-CoA dehydrogenase (butanoyl-CoA), encoded by W291_S157_k141_139_177 or W291_S157_k141_139_178 or W291_S157_k141_139_179.

Genes: W291_S157_k141_71_152, W291_S157_k141_71_153, W291_S157_k141_71_154, W291_S157_k141_71_155, W291_S157_k141_139_177, W291_S157_k141_139_178, W291_S157_k141_139_179, W291_S157_k141_93_17, W291_S157_k141_139_175